1262703.0 (lanl/friendlyNets): Exchange and demand reactions
Organism: Anaerotruncus sp. CAG:390
78 reactions.

Boundary reactions, extracellular space, both ways: L-methionine R-oxide; Pb; L-alanylglycine; ala-L-Thr-L; ala-L-glu-L; Cd2+; Glycerol-3-phosphate; Cu2+; L-Leucine; H+; chromate; Cys-Gly; Ni2+; K+; Nicotinamide ribonucleotide; Gly-Met; Phosphate; L-Methionine; ala-L-asp-L; L-Isoleucine; Gly-Phe; Spermidine; D-Methionine; Gly-Cys; Putrescine; Gly-Gln; Riboflavin; Fe2+; Maltose; Gly-Tyr; L-Methionine S-oxide; Hg2+; Ala-Leu; Aminoethanol; gly-asp-L; D-Glucose; Na+; gly-pro-L; Gly-Leu; gly-glu-L; L-Valine; Ala-Gln; Uracil; met-L-ala-L; gly-asn-L; Ala-His; H2O; Mg; fe3; O2; CO2.

Boundary reactions, cytosol, leaves the system: Biomass; glycogen(n-1); S-Adenosyl-4-methylthio-2-oxobutanoate.

Boundary reactions, extracellular space, enters the system: L-Lysine; Thiamin; Mn2+; Deoxyadenosine; Folate; Choline sulfate; Chorismate; L-Tryptophan; Adenosine; GSH; Zn2+; Co2+; Ca2+; CoA; GTP; 8-Amino-7-oxononanoate; Heme; Cl-; Succinate; L-Arginine; S-Adenosyl-L-methionine; 4-Hydroxybenzoate; 1,2-Diacyl-sn-glycerol dioctadecanoyl.

Boundary reactions, extracellular space, leaves the system: 7-8-Diaminononanoate.